AGORA2 Bacteroides dorei CL02T12C06: genome-scale metabolic model of Bacteroides dorei CL02T12C06 (version 2.01)
AGORA2 reconstructs the metabolism of human-associated microbes: drafts from KBase/ModelSEED refined with the DEMETER pipeline (Heinken et al. 2023, PMID 36658342).

The model has 2548 reactions, 2387 metabolites and 1286 genes. Metabolites by compartment: cytosol 1491, extracellular space 448, periplasm 448.

Subsystems (reactions, genes):
- Transport, periplasmatic: 569, 0
- Exchange/demand reaction: 462, 135
- Drug metabolism: 180, 3
- Glycerophospholipid metabolism: 120, 43
- Fatty acid synthesis: 108, 24
- Nucleotide interconversion: 72, 56
- Xenobiotics metabolism: 44, 32
- Cell wall biosynthesis: 44, 32
- Arginine and proline metabolism: 32, 44
- Folate metabolism: 31, 47
- Glycolysis/gluconeogenesis: 31, 53
- Lipopolysaccharide biosynthesis: 30, 17
- Valine, leucine, and isoleucine metabolism: 28, 20
- Vitamin B12 metabolism: 26, 19
- Pentose and glucuronate interconversions: 25, 52
- Pentose phosphate pathway: 24, 44
- Glycine, serine, alanine, and threonine metabolism: 24, 41
- Ubiquinone and other terpenoid-quinone biosynthesis: 24, 13
- Fructose and mannose metabolism: 22, 48
- Pyrimidine synthesis: 21, 19
- Pyruvate metabolism: 20, 31
- Aminosugar metabolism: 20, 56
- Methionine and cysteine metabolism: 20, 27
- Histidine metabolism: 19, 26
- Peptide metabolism: 19, 7
- Starch and sucrose metabolism: 18, 46
- Biotin metabolism: 17, 8
- Citric acid cycle: 17, 20
- NAD metabolism: 17, 26
- Phenylalanine metabolism: 17, 25
- Purine catabolism: 16, 21
- Terpenoid backbone biosynthesis: 16, 17
- Lysine metabolism: 15, 19
- Pyrimidine catabolism: 15, 19
- Vitamin B6 metabolism: 15, 16
- Miscellaneous: 15, 31
- Fatty acid oxidation: 15, 15
- Vitamin B2 metabolism: 14, 20
- Reactions with no subsystem: 14, 8
- Tryptophan metabolism: 13, 15
- Glutamate metabolism: 13, 24
- CoA synthesis: 12, 14
- Alanine and aspartate metabolism: 12, 18
- Propanoate metabolism: 12, 30
- Purine synthesis: 12, 15
- Thiamine metabolism: 12, 17
- Flavonoid, isoflavonoid, and polyphenol metabolism: 12, 16
- Inositol phosphate metabolism: 11, 13
- Beta-alanine metabolism: 10, 20
- Glyoxylate and dicarboxylate metabolism: 10, 14
- Tyrosine metabolism: 10, 41
- Urea cycle: 10, 17
- Galactose metabolism: 9, 59
- Plant polysaccharide degradation: 7, 19
- Sulfur metabolism: 7, 14
- N-glycan degradation: 7, 63
- Sphingolipid metabolism: 7, 55
- Nucleotide sugar metabolism: 6, 14
- Bile acid metabolism: 6, 1
- Caffeine metabolism: 5, 2
- Aminobenzoate degradation: 5, 11
- Glutathione metabolism: 5, 9
- Cholesterol metabolism: 5, 4
- Ascorbate and aldarate metabolism: 4, 10
- Nucleotide salvage pathway: 4, 5
- Benzoate degradation: 4, 5
- Vitamin A metabolism: 4, 6
- Unassigned: 4, 8
- Zeatin biosynthesis: 3, 3
- Cyanoamino acid metabolism: 3, 6
- Methane metabolism: 3, 4
- Tropane, piperidine and pyridine alkaloid biosynthesis: 3, 3
- Nicotine degradation: 3, 3
- Others: 3, 4
- Steroid metabolism: 3, 10
- Geraniol degradation: 3, 6
- Xylene degradation: 3, 2
- Taurine and hypotaurine metabolism: 3, 3
- Butanoate metabolism: 2, 5
- Atrazine degradation: 2, 2
- Vitamin C metabolism: 2, 1
- Squalene and cholesterol synthesis: 2, 5
- Bile acid synthesis: 2, 6
- Histone phosphorylation: 2, 4
- Limonene and pinene degradation: 2, 2
- Oxidative phosphorylation: 2, 0
- Isoquinoline alkaloid biosynthesis: 2, 2
- ROS detoxification: 2, 6
- D-Arginine and D-ornithine metabolism: 2, 1
- Phosphonate and phosphinate metabolism: 1, 1
- Ether lipid metabolism: 1, 1
- Stilbene, coumarine and lignin synthesis: 1, 4
- Transport, extracellular: 1, 0
- C5-branched dibasic acid metabolism: 1, 2
- Toluene degradation: 1, 1
- Heparan sulfate degradation: 1, 3
- tRNA Charging: 1, 1
- Tetrahydrobiopterin metabolism: 1, 1
- Nitrogen metabolism: 1, 2
- Glycosphingolipid metabolism: 1, 47
- Arachidonic acid metabolism: 1, 1
- Primary amine metabolism: 1, 2
- Chloroalkane and chloroalkene degradation: 1, 1
- O-glycan degradation: 1, 4
- Naphthalene degradation: 1, 1
- Oxalate metabolism: 1, 1
- Aminophosphonate metabolism: 1, 2
- Porphyrin and chlorophyll metabolism: 1, 10
- Lipoate metabolism: 1, 1
- Carbon fixation in photosynthetic organisms: 1, 1
- CoA catabolism: 1, 1